Path2Models BMID000000142149: Fructose and mannose metabolism
Organism: Helicobacter pylori Aklavik117
10 reactions and 7 genes.
The model assigns no subsystems; reactions are grouped by the KEGG pathway of their KEGG reaction, so a group may be only a fragment of its pathway. Arrows are two-way because the pipeline did not curate directions.

1. D-fructose-1,6-bisphosphate D-glyceraldehyde-3-phosphate-lyase (glycerone-phosphate-forming) (MNXR2184_i), EC 4.1.2.13
   D-fructofuranose 1,6-bisphosphate(4-) <-> D-glyceraldehyde 3-phosphate + glycerone phosphate  (intracellular)
   Genes: HPAKL117_00880

2. D-glyceraldehyde-3-phosphate aldose-ketose-isomerase (MNXR5115_i), EC 5.3.1.1
   glycerone phosphate <-> D-glyceraldehyde 3-phosphate  (intracellular)
   Genes: HPAKL117_00965

3. D-Fructose 1-phosphate D-glyceraldehyde-3-phosphate-lyase (MNXR2185_i), EC 4.1.2.13
   D-glyceraldehyde + glycerone phosphate <-> D-fructofuranose 1-phosphate(2-)  (intracellular)
   Genes: HPAKL117_00880

4. L-Fuculose-1-phosphate lactaldehyde-lyase (MNXR2194_i), EC 4.1.2.17
   (S)-lactaldehyde + glycerone phosphate <-> L-fuculose 1-phosphate(2-)  (intracellular)
   Genes: HPAKL117_00550

5. D-Fructose-1,6-bisphosphate 1-phosphohydrolase (MNXR39683_i), EC 3.1.3.11
   H2O + D-fructofuranose 1,6-bisphosphate(4-) <-> beta-D-fructofuranose 6-phosphate(2-) + phosphate  (intracellular)
   Genes: HPAKL117_07475

6. ATP:D-fructose-6-phosphate 1-phosphotransferase (MNXR39694_i), EC 2.7.1.11
   H(+) + D-fructofuranose 1,6-bisphosphate(4-) + ADP <-> ATP + beta-D-fructofuranose 6-phosphate(2-)  (intracellular)
   Genes: HPAKL117_07475

7. diphosphate:D-fructose-6-phosphate 1-phosphotransferase (MNXR39690_i), EC 2.7.1.90
   H(+) + D-fructofuranose 1,6-bisphosphate(4-) + phosphate <-> diphosphate(3-) + beta-D-fructofuranose 6-phosphate(2-)  (intracellular)
   Genes: HPAKL117_07475

8. D-mannose 6-phosphate 1,6-phosphomutase (MNXR4351_i), EC 5.4.2.8
   alpha-D-mannose 1-phosphate(2-) <-> D-mannopyranose 6-phosphate(2-)  (intracellular)
   Genes: HPAKL117_06055

9. GDP-L-fucose:NADP+ 4-oxidoreductase (3,5-epimerizing) (MNXR2597_i), EC 1.1.1.271
   H(+) + GDP-4-dehydro-6-deoxy-alpha-D-mannose(2-) + NADPH <-> GDP-beta-L-fucose(2-) + NADP(+)  (intracellular)
   Genes: HPAKL117_00200

10. GDP-mannose 4,6-hydro-lyase (GDP-4-dehydro-6-deoxy-D-mannose-forming) (MNXR2783_i), EC 4.2.1.47
   H2O + GDP-4-dehydro-6-deoxy-alpha-D-mannose(2-) <-> GDP-alpha-D-mannose  (intracellular)
   Genes: HPAKL117_00195

Genes: HPAKL117_00880, HPAKL117_00965, HPAKL117_07475, HPAKL117_06055, HPAKL117_00200, HPAKL117_00195, HPAKL117_00550